One subsystem of blankName (saracardoso/Metabolic_Models), a genome-scale metabolic model of Homo sapiens: 11 reactions and 8 genes.

reaction | equation | compartment | EC | gene rule | PMID
MAR04064 | H2O + pyridoxal-phosphate → Pi + pyridoxal | cytosol | 3.1.3.74 | SH3BP1 or ENSG00000100101 or PHOSPHO2 or KLHL23 or PDXP | 1322411, 14522954
MAR04065 | ATP + pyridoxal → ADP + H+ + pyridoxal-phosphate | cytosol | 2.7.1.35 | PDXK | 6088736
MAR04071 | H2O2 + pyridoxal ⇌ O2 + pyridoxine | cytosol | 1.1.3.12, 1.4.3.5 | PNPO | 6088736, 9601034
MAR04066 | ATP + pyridoxine → ADP + H+ + pyridoxine-phosphate | cytosol | 2.7.1.35 | PDXK | 6088736
MAR04067 | O2 + pyridoxine-phosphate → H2O2 + pyridoxal-phosphate | cytosol | 1.4.3.5 | PNPO | 6088736, 9601034
MAR08725 | H2O + pyridoxine-phosphate → Pi + pyridoxine | cytosol | 3.1.3.74 | PHOSPHO2 or PDXP | -
MAR08102 | H2O + O2 + pyridoxal → 4-pyridoxate + H2O2 | cytosol | 1.2.3.1 | AOX1 | -
MAR04068 | ATP + pyridoxamine → ADP + H+ + pyridoxamine-phosphate | cytosol | 2.7.1.35 | PDXK | 6088736
MAR04069 | H2O + O2 + pyridoxamine-phosphate → H+ + H2O2 + NH3 + pyridoxal-phosphate | cytosol | 1.4.3.5 | PNPO | 6088736, 9601034
MAR08724 | H2O + pyridoxamine-phosphate → Pi + pyridoxamine | cytosol | 3.1.3.74 | PHOSPHO2 or PDXP | -
MAR04070 | H2O + O2 + pyridoxamine → H+ + H2O2 + NH3 + pyridoxal | cytosol | 1.4.3.5 | PNPO | 6088736, 9601034

Subsystem: Vitamin B6 metabolism